One subsystem of Path2Models BMID000000140965, a genome-scale metabolic model of Verrucosispora maris (strain AB-18-032): 3 reactions and 3 genes.
The model assigns no subsystems; reactions are grouped by the KEGG pathway of their KEGG reaction, so a group may be only a fragment of its pathway. Arrows are two-way because the pipeline did not curate directions.

- sedoheptulose 7-phosphate(2-) ⇌ D-glycero-beta-D-manno-heptose 7-phosphate in the intracellular. D-glycero-beta-D-manno-heptose-7-phosphate aldose-ketose-isomerase (EC 5.3.1.28), encoded by VAB18032_14345. KEGG R05645.
- (KDO)2-(lauroyl)-lipid IVA + holo-[acyl-carrier protein] ⇌ a dodecanoyl-[acp] + (KDO)2-lipid IVA in the intracellular. R05146 (EC 2.3.1.-), encoded by VAB18032_14525 or MetaCyc_GI1P_2018_MONOMER. KEGG R05146.
- sedoheptulose 7-phosphate(2-) ⇌ D-glycero-alpha-D-manno-heptose 7-phosphate in the intracellular. D-glycero-alpha-D-manno-heptose 7-phosphate aldose-ketose-isomerase (EC 5.3.1.28), encoded by VAB18032_14345. KEGG R09769.

Subsystem: Lipopolysaccharide biosynthesis